One subsystem of genericHuman2 (SysBioChalmers/LiverCellMetabolismSimulation), a genome-scale metabolic model of Homo sapiens: 33 reactions and 27 genes.

1. HMR_4122, EC 1.1.1.22
   H2O + 2 NAD+ + UDP-glucose → 2 H+ + 2 NADH + UDP-glucuronate  (cytosol)
   Genes: UGDH

2. HMR_4837, EC 3.2.1.28
   H2O + trehalose → 2 glucose  (compartment s)
   Genes: TREH or PGGHG

3. HMR_9727, EC 2.4.1.11
   UDP-glucose → UDP + glycogen  (cytosol)
   Genes: GYS1 or GYS2 or PPP1R3B or PPP1R3C

4. HMR_8568, EC 3.2.1.1
   H2O + maltodecaose → fructose + maltononaose  (cytosol)
   Genes: LYZL1 or AMY1B or AMY1C or AMY1A or AMY2B or AMY2A

5. Alpha-Amylase, EC 3.2.1.1
   2 H2O + maltononaose → 2 fructose + maltoheptaose  (cytosol)
   Genes: LYZL1 or AMY1B or AMY1C or AMY1A or AMY2B or AMY2A

6. Alpha-Amylase, EC 3.2.1.1
   H2O + maltoheptaose → fructose + maltohexaose  (cytosol)
   Genes: LYZL1 or AMY1B or AMY1C or AMY1A or AMY2B or AMY2A

7. Alpha-Amylase, EC 3.2.1.1
   H2O + maltohexaose → fructose + maltopentaose  (cytosol)
   Genes: LYZL1 or AMY1B or AMY1C or AMY1A or AMY2B or AMY2A

8. Alpha-Amylase, EC 3.2.1.1
   H2O + maltopentaose → fructose + maltotetraose  (cytosol)
   Genes: LYZL1 or AMY1B or AMY1C or AMY1A or AMY2B or AMY2A

9. Alpha-Amylase, EC 3.2.1.1
   H2O + maltotetraose → fructose + maltotriose  (cytosol)
   Genes: LYZL1 or AMY1B or AMY1C or AMY1A or AMY2B or AMY2A

10. HMR_8591, EC 3.2.1.20
   H2O + maltotriose → glucose + maltose  (cytosol)
   Genes: GANC or MGAM

11. Alpha-Amylase, EC 3.2.1.1
   H2O + maltose → 2 fructose  (cytosol)
   Genes: LYZL1 or AMY1B or AMY1C or AMY1A or AMY2B or AMY2A Closed in the default model.

12. HMR_8587, EC 3.2.1.20
   H2O + maltose → 2 glucose  (cytosol)
   Genes: GANC or MGAM

13. Alpha-Amylase, EC 3.2.1.1
   H2O + maltotriose → fructose + maltose  (cytosol)
   Genes: LYZL1 or AMY1B or AMY1C or AMY1A or AMY2B or AMY2A Closed in the default model.

14. HMR_8569, EC 3.2.1.1
   H2O + maltodecaose → glucose + maltononaose  (compartment s)
   Genes: LYZL1 or AMY1B or AMY1C or AMY1A or AMY2B or AMY2A Closed in the default model.

15. Alpha-Amylase, EC 3.2.1.1
   2 H2O + maltononaose → 2 glucose + maltoheptaose  (compartment s)
   Genes: LYZL1 or AMY1B or AMY1C or AMY1A or AMY2B or AMY2A Closed in the default model.

16. Alpha-Amylase, EC 3.2.1.1
   H2O + maltoheptaose → glucose + maltohexaose  (compartment s)
   Genes: LYZL1 or AMY1B or AMY1C or AMY1A or AMY2B or AMY2A Closed in the default model.

17. Alpha-Amylase, EC 3.2.1.1
   H2O + maltohexaose → glucose + maltopentaose  (compartment s)
   Genes: LYZL1 or AMY1B or AMY1C or AMY1A or AMY2B or AMY2A Closed in the default model.

18. Alpha-Amylase, EC 3.2.1.1
   H2O + maltopentaose → glucose + maltotetraose  (compartment s)
   Genes: LYZL1 or AMY1B or AMY1C or AMY1A or AMY2B or AMY2A Closed in the default model.

19. Alpha-Amylase, EC 3.2.1.1
   H2O + maltotetraose → glucose + maltotriose  (compartment s)
   Genes: LYZL1 or AMY1B or AMY1C or AMY1A or AMY2B or AMY2A Closed in the default model.

20. HMR_8581, EC 3.2.1.1
   H2O + maltotriose → glucose + maltose  (compartment s)
   Genes: LYZL1 or AMY1B or AMY1C or AMY1A or AMY2B or AMY2A Closed in the default model.

21. HMR_3989, EC 3.2.1.20
   H2O + maltose → 2 glucose  (compartment s)
   Genes: CAPN3 or GAA or ENSG00000179087 or GANC or MGAM

22. HMR_8592, EC 3.2.1.20
   H2O + maltotriose → glucose + maltose  (compartment l)
   Genes: GAA

23. HMR_8589, EC 3.2.1.20
   H2O + maltose → 2 glucose  (compartment l)
   Genes: GAA

24. HMR_8583, EC 3.2.1.3
   8 H2O + starch structure 1 → 8 glucose + starch structure 2  (compartment s)
   Genes: MGAM Closed in the default model.

25. HMR_8584, EC 3.2.1.10
   H2O + starch structure 2 → glucose + maltose  (compartment s)
   Genes: SI Closed in the default model.

26. HMR_5395, EC 2.4.1.186
   glycogenin + 8 UDP-glucose → glycogenin G8 + 8 UDP  (cytosol)
   Genes: GYG2 or GYG1

27. HMR_5396, EC 2.4.1.11
   glycogenin G8 + 3 UDP-glucose → glycogenin G11 + 3 UDP  (cytosol)
   Genes: GYG2 or GYS1 or GYS2 or GYG1

28. HMR_5397, EC 2.4.1.18
   glycogenin G11 → glycogenin G4G7  (cytosol)
   Genes: GBE1

29. HMR_5398, EC 2.4.1.1
   glycogenin G4G7 + 3 Pi → 3 glucose-1-phosphate + glycogenin G4G4  (cytosol)
   Genes: PYGM or PYGL or PYGB

30. 3-Phospho-D-Glyceroyl-Phosphate:Alpha-D-Glucose-1-Phosphate 6-Phosphotransferase, EC 2.7.1.106
   1,3-bisphospho-D-glycerate + glucose-1-phosphate → 3-phospho-D-glycerate + glucose-1,6-bisphosphate  (cytosol)
   Genes: PGM2L1 Closed in the default model.

31. HMR_5399, EC 2.4.1.25
   glycogenin G4G4 → glycogenin G7G1  (cytosol)
   Genes: AGL

32. HMR_5400, EC 3.2.1.33
   glycogenin G7G1 + H2O → glucose + glycogenin G7  (cytosol)
   Genes: AGL

33. HMR_5401, EC 2.4.1.1
   glycogenin G7 + 7 Pi → 7 glucose-1-phosphate + glycogenin  (cytosol)
   Genes: PYGM or PYGL or PYGB

Genes: CAPN3, GAA, ENSG00000179087, GANC, MGAM, UGDH, TREH, PGGHG, GYG2, GYG1, GYS1, GYS2, PPP1R3B, PPP1R3C, GBE1, PYGM, PYGL, PYGB, AGL, LYZL1, AMY1B, AMY1C, AMY1A, AMY2B, AMY2A, SI, PGM2L1

Subsystem: Starch and sucrose metabolism